# Pentose and glucuronate interconversions - Methanosarcina barkeri Fusaro
KEGG pathway mba00040
Organism: Methanosarcina barkeri Fusaro (Prokaryotes > Archaea > Methanobacteriota > Methanosarcina)
The steps and any description are KEGG's general ones. This genome's genes are matched to them by orthology.
Class: Metabolism > Carbohydrate metabolism

## Reactions
- UDP-glucose <=> UDP-glucuronate. UDP-glucose + H2O + 2 NAD+ <=> UDP-glucuronate + 2 NADH + 2 H+ (R00286, EC 1.1.1.22). Catalysed by UDPglucose 6-dehydrogenase: Mbar_A1120.
- D-Glucose 1-phosphate => UDP-glucose. UTP + D-Glucose 1-phosphate <=> Diphosphate + UDP-glucose (R00289, EC 2.7.7.9). Catalysed by UTP--glucose-1-phosphate uridylyltransferase: Mbar_A1121, Mbar_A2905.
- 2,5-Dioxopentanoate => 2-Oxoglutarate. 2,5-Dioxopentanoate + NAD+ + H2O <=> 2-Oxoglutarate + NADH + H+ (R11768, EC 1.2.1.-). Catalysed by alpha-ketoglutaric semialdehyde dehydrogenase: Mbar_A2387.
- D-Ribulose 1-phosphate <=> Glycerone phosphate + Glycolaldehyde (R12696, EC 4.1.2.17). Catalysed by L-fuculose-phosphate aldolase: Mbar_A1249.
